Sulfur metabolism in an organism or community that the file does not name
Subsystem of 1496.6009.PATRIC.KEGGprot.bhi (csbl/cdifficile_diet_interactions), a genome-scale metabolic model of an organism or community that the file does not name. It holds 4 reactions and 5 genes.
The model file names no subsystems; reactions are grouped by the subsystem or pathway that their identifiers have in BiGG, VMH, KEGG or MetaCyc, so a group may be only a fragment of its pathway.
The model names genes by KEGG entries, such as pam:PANA_1376. These are probably homologs, not this organism's own genes.

- Alkanesulfonate + FMNH2 + O2 ⇌ FMN + RCHO + H2O + Sulfite in the cytosol. alkanesulfonate, reduced-FMN:oxygen oxidoreductase (EC 1.14.14.5), encoded by pam:PANA_1376.
- HCN + H2S2O3 ⇌ Thiocyanate + H+ + Sulfite in the cytosol. thiosulfate:cyanide sulfurtranserase (EC 2.8.1.1), encoded by cdf:CD630_15350.
- H2O + 3-phosphoadenylylsulfate → Phosphate + APS in the cytosol. 3'-Phospho-5'-Adenylyl Sulfate 3'-Phosphohydrolase (EC 3.1.3.7), encoded by oho:Oweho_1258 or pdf:CD630DERM_13110.
- Methyl sulfide + H2O + mql7 ⇌ DMSO + Menaquinol in the cytosol. dimethyl sulfide:menaquinone oxidoreductase (EC 1.8.5.3), encoded by vfi:VF_A0081.